One subsystem of AGORA2 Acinetobacter baumannii TCDC AB0715, a genome-scale metabolic model of Acinetobacter baumannii TCDC AB0715, version 2.01: 182 reactions and 24 genes (part 1 of 2).

- 14-methyl-hexa-decanoyl-ACP + CoA <=> acyl carrier protein + fa12coa,Anteiso-C17:0 CoA Anteisoheptadecanoyl-CoA in the cytosol. 14-methyl-hexa-decanoyl-ACP[acyl-carrier-protein] transferase (EC 2.3.1.180), encoded by Acinetobacter_baumannii_TCDC_AB0715__.RAST.CDS.840 or Acinetobacter_baumannii_TCDC_AB0715__.RAST.CDS.1709.
- 2-methylbutanoyl-CoA(4-) + acyl carrier protein <=> 2-methylbutanoyl-ACP,2-methylbutyryl-ACP + CoA in the cytosol. 2-methylbutanoyl-CoA[acyl-carrier-protein] transferase (EC 2.3.1.180), encoded by Acinetobacter_baumannii_TCDC_AB0715__.RAST.CDS.1709 or Acinetobacter_baumannii_TCDC_AB0715__.RAST.CDS.840.
- 12-methyl-tetra-decanoyl-ACP + CoA <=> acyl carrier protein + fa4coa,Anteiso-C15:0 CoA Anteisopentadecanoyl-CoA in the cytosol. 12-methyl-tetra-decanoyl-ACP[acyl-carrier-protein] transferase (EC 2.3.1.180), encoded by Acinetobacter_baumannii_TCDC_AB0715__.RAST.CDS.840 or Acinetobacter_baumannii_TCDC_AB0715__.RAST.CDS.1709.
- acyl carrier protein + isobutyryl-CoA(4-) <=> 2-methylpropionyl-ACP,isobutyryl-ACP + CoA in the cytosol. 2-methylpropionyl-CoA[acyl-carrier-protein] transferase (EC 2.3.1.180), encoded by Acinetobacter_baumannii_TCDC_AB0715__.RAST.CDS.840 or Acinetobacter_baumannii_TCDC_AB0715__.RAST.CDS.1709.
- 14-methyl-pentadecanoyl-ACP + CoA <=> acyl carrier protein + fa6coa,Iso-C16:0 CoA Isohexadecanoyl-CoA in the cytosol. 14-methyl-pentadecanoyl-ACP[acyl-carrier-protein] transferase (EC 2.3.1.180), encoded by Acinetobacter_baumannii_TCDC_AB0715__.RAST.CDS.840 or Acinetobacter_baumannii_TCDC_AB0715__.RAST.CDS.1709.
- 15-methyl-hexa-decanoyl-ACP + CoA <=> acyl carrier protein + fa11coa, Iso-C17:0 CoA Isoheptadecanoyl-CoA in the cytosol. 15-methyl-hexa-decanoyl-ACP[acyl-carrier-protein] transferase (EC 2.3.1.180), encoded by Acinetobacter_baumannii_TCDC_AB0715__.RAST.CDS.1709 or Acinetobacter_baumannii_TCDC_AB0715__.RAST.CDS.840.
- 13-methyl-tetra-decanoyl-ACP + CoA <=> acyl carrier protein + fa3coa,Iso-C15:0 CoA Isopentadecanoyl-CoA in the cytosol. 13-methyl-tetra-decanoyl-ACP[acyl-carrier-protein] transferase (EC 2.3.1.180), encoded by Acinetobacter_baumannii_TCDC_AB0715__.RAST.CDS.840 or Acinetobacter_baumannii_TCDC_AB0715__.RAST.CDS.1709.
- 12-methyl-tridecanoyl-ACP + CoA <=> acyl carrier protein + fa1coa,Iso-C14:0 CoA Isotetradecanoyl-CoA in the cytosol. 12-methyl-tridecanoyl-ACP[acyl-carrier-protein] transferase (EC 2.3.1.180), encoded by Acinetobacter_baumannii_TCDC_AB0715__.RAST.CDS.1709 or Acinetobacter_baumannii_TCDC_AB0715__.RAST.CDS.840.
- acyl carrier protein + Isovaleryl-CoA <=> 3-methylbutanoyl-ACP,isovaleryl-ACP + CoA in the cytosol. 3-methylbutanoyl-CoA[acyl-carrier-protein] transferase (EC 2.3.1.180), encoded by Acinetobacter_baumannii_TCDC_AB0715__.RAST.CDS.840 or Acinetobacter_baumannii_TCDC_AB0715__.RAST.CDS.1709.
- CoA + Palmitoyl-ACP (n-C16:0ACP) <=> acyl carrier protein + Palmitoyl-CoA (n-C16:0CoA) in the cytosol. hexadecanoyl-ACP[acyl-carrier-protein] transferase (EC 2.3.1.180), encoded by Acinetobacter_baumannii_TCDC_AB0715__.RAST.CDS.1709 or Acinetobacter_baumannii_TCDC_AB0715__.RAST.CDS.840.
- CoA + Octadecanoyl-ACP (n-C18:0ACP) <=> acyl carrier protein + Stearoyl-CoA (n-C18:0CoA) in the cytosol. stearyl-ACP[acyl-carrier-protein] transferase (EC 2.3.1.180), encoded by Acinetobacter_baumannii_TCDC_AB0715__.RAST.CDS.1709 or Acinetobacter_baumannii_TCDC_AB0715__.RAST.CDS.840.
- CoA + Myristoyl-ACP (n-C14:0ACP) <=> acyl carrier protein + Tetradecanoyl-CoA (n-C14:0CoA) in the cytosol. tetradecanoyl-ACP[acyl-carrier-protein] transferase (EC 2.3.1.180), encoded by Acinetobacter_baumannii_TCDC_AB0715__.RAST.CDS.840 or Acinetobacter_baumannii_TCDC_AB0715__.RAST.CDS.1709.
- 1-tetradecanoyl-sn-glycerol 3-phosphate + Tetradecanoyl-CoA (n-C14:0CoA) => CoA + 1,2-ditetradecanoyl-sn-glycerol 3-phosphate in the cytosol. myristoyl-1-acylglycerol-3-phosphate O-acyltransferase (EC 2.3.1.51), encoded by Acinetobacter_baumannii_TCDC_AB0715__.RAST.CDS.3378 or Acinetobacter_baumannii_TCDC_AB0715__.RAST.CDS.3560.
- CTP + H+ + 1,2-ditetradecanoyl-sn-glycerol 3-phosphate => CDP-1,2-ditetradecanoylglycerol + Diphosphate in the cytosol. CDP-diacylglycerol synthetase (n-C14:0) (EC 2.7.7.41), encoded by Acinetobacter_baumannii_TCDC_AB0715__.RAST.CDS.2408.
- CDP-1,2-ditetradecanoylglycerol + Glycerol 3-phosphate => CMP + H+ + Phosphatidylglycerophosphate (ditetradecanoyl, n-C14:0) in the cytosol. Phosphatidylglycerol synthase (n-C14:0) (EC 2.7.8.5), encoded by Acinetobacter_baumannii_TCDC_AB0715__.RAST.CDS.383.
- H2O + Phosphatidylglycerophosphate (ditetradecanoyl, n-C14:0) => Phosphatidylglycerol (ditetradecanoyl, n-C14:0) + phosphate in the cytosol. phosphatidylglycerol phosphate phosphatase (n-C14:0) (EC 3.1.3.27), encoded by Acinetobacter_baumannii_TCDC_AB0715__.RAST.CDS.3958.
- 2 Phosphatidylglycerol (ditetradecanoyl, n-C14:0) <=> cardiolipin (tetratetradecanoyl, n-C14:0) + Glycerol in the cytosol. myristoyl-cardiolipin synthase (EC 2.7.8.-), encoded by Acinetobacter_baumannii_TCDC_AB0715__.RAST.CDS.2108 or Acinetobacter_baumannii_TCDC_AB0715__.RAST.CDS.3559.
- 2 Phosphatidylglycerol (dihexadecanoyl, n-C16:0) <=> cardiolipin (tetrahexadecanoyl, n-C16:0) + Glycerol in the cytosol. palmitoyl-cardiolipin synthase (EC 2.7.8.-), encoded by Acinetobacter_baumannii_TCDC_AB0715__.RAST.CDS.3559 or Acinetobacter_baumannii_TCDC_AB0715__.RAST.CDS.2108.
- 2 Phosphatidylglycerol (dioctadecanoyl, n-C18:0) <=> cardiolipin (tetraoctadecanoyl, n-C18:0) + Glycerol in the cytosol. stearoyl-cardiolipin synthase (EC 2.7.8.-), encoded by Acinetobacter_baumannii_TCDC_AB0715__.RAST.CDS.2108 or Acinetobacter_baumannii_TCDC_AB0715__.RAST.CDS.3559.
- 2 Phosphatidylglycerol (12-methyl-tetradecanoyl, anteiso-C15) <=> cardiolipin (12-methyl-tetradecanoyl, anteiso-C15) + Glycerol in the cytosol. anteisopentadecanoyl-cardiolipin synthase (EC 2.7.8.-), encoded by Acinetobacter_baumannii_TCDC_AB0715__.RAST.CDS.3559 or Acinetobacter_baumannii_TCDC_AB0715__.RAST.CDS.2108.
- 2 Phosphatidylglycerol (14-methyl-hexadecanoyl, anteiso-C17) <=> cardiolipin (14-methyl-hexadecanoyl, anteiso-C17) + Glycerol in the cytosol. anteisoheptadecanoyl-cardiolipin synthase (EC 2.7.8.-), encoded by Acinetobacter_baumannii_TCDC_AB0715__.RAST.CDS.3559 or Acinetobacter_baumannii_TCDC_AB0715__.RAST.CDS.2108.
- 2 Phosphatidylglycerol (12-methyltridecanoyl, iso-C14) <=> cardiolipin (12-methyl-tridecanoyl, iso-C14) + Glycerol in the cytosol. isotetradecanoyl-cardiolipin synthase (EC 2.7.8.-), encoded by Acinetobacter_baumannii_TCDC_AB0715__.RAST.CDS.3559 or Acinetobacter_baumannii_TCDC_AB0715__.RAST.CDS.2108.
- 2 Phosphatidylglycerol (13-methyltetradecanoyl, iso-C15) <=> cardiolipin (13-methyl-tetradecanoyl, iso-C15) + Glycerol in the cytosol. isopentadecanoyl-cardiolipin synthase (EC 2.7.8.-), encoded by Acinetobacter_baumannii_TCDC_AB0715__.RAST.CDS.2108 or Acinetobacter_baumannii_TCDC_AB0715__.RAST.CDS.3559.
- 2 Phosphatidylglycerol (14-methylpentadecanoyl, iso-C16) <=> cardiolipin (14-methyl-pentadecanoyl, iso-C16) + Glycerol in the cytosol. isohexadecanoyl-cardiolipin synthase (EC 2.7.8.-), encoded by Acinetobacter_baumannii_TCDC_AB0715__.RAST.CDS.2108 or Acinetobacter_baumannii_TCDC_AB0715__.RAST.CDS.3559.
- 2 Phosphatidylglycerol (15-methyl-hexadecanoyl, iso-C17) <=> cardiolipin (15-methyl-hexadecanoyl, iso-C17) + Glycerol in the cytosol. isoheptadecanoyl-cardiolipin synthase (EC 2.7.8.-), encoded by Acinetobacter_baumannii_TCDC_AB0715__.RAST.CDS.3559 or Acinetobacter_baumannii_TCDC_AB0715__.RAST.CDS.2108.
- ATP + Glycerol => ADP + Glycerol 3-phosphate + H+ in the cytosol. Glycerol Kinase (EC 2.7.1.30), encoded by Acinetobacter_baumannii_TCDC_AB0715__.RAST.CDS.3277.
- Dodecanoyl-ACP (n-C12:0ACP) + Glycerol 3-phosphate => 1-acyl-sn-glycerol 3-phosphate(2-) + acyl carrier protein in the cytosol. glycerol-3-phosphate acyltransferase (C12:0) (EC 2.3.1.15), encoded by Acinetobacter_baumannii_TCDC_AB0715__.RAST.CDS.3657.
- 1-acyl-sn-glycerol 3-phosphate(2-) + Dodecanoyl-ACP (n-C12:0ACP) => acyl carrier protein + 1,2-didodecanoyl-sn-glycerol 3-phosphate in the cytosol. 1-tetradecanoyl-sn-glycerol 3-phosphate O-acyltransferase (n-C12:0) (EC 2.3.1.51), encoded by Acinetobacter_baumannii_TCDC_AB0715__.RAST.CDS.3378 or Acinetobacter_baumannii_TCDC_AB0715__.RAST.CDS.3560.
- CTP + H+ + 1,2-didodecanoyl-sn-glycerol 3-phosphate => CDP-1,2-didodecanoylglycerol + Diphosphate in the cytosol. CDP-diacylglycerol synthetase (n-C12:0) (EC 2.7.7.41), encoded by Acinetobacter_baumannii_TCDC_AB0715__.RAST.CDS.2408.
- CDP-1,2-didodecanoylglycerol + Glycerol 3-phosphate => CMP + H+ + Phosphatidylglycerophosphate (didodecanoyl, n-C12:0) in the cytosol. Phosphatidylglycerol synthase (n-C12:0) (EC 2.7.8.5), encoded by Acinetobacter_baumannii_TCDC_AB0715__.RAST.CDS.383.
- H2O + Phosphatidylglycerophosphate (didodecanoyl, n-C12:0) => Phosphatidylglycerol (didodecanoyl, n-C12:0) + phosphate in the cytosol. phosphatidylglycerol phosphate phosphatase (n-C14:0) (EC 3.1.3.27), encoded by Acinetobacter_baumannii_TCDC_AB0715__.RAST.CDS.3958.
- CDP-1,2-didodecanoylglycerol + L-serine => CMP + H+ + phosphatidylserine (didodecanoyl, n-C12:0) in the cytosol. Phosphatidylserine syntase (n-C12:0) (EC 2.7.8.8), encoded by Acinetobacter_baumannii_TCDC_AB0715__.RAST.CDS.3584.
- H+ + phosphatidylserine (didodecanoyl, n-C12:0) => CO2 + phosphatidylethanolamine (didodecanoyl, n-C12:0) in the cytosol. Phosphatidylserine decarboxylase (n-C12:0) (EC 4.1.1.65), encoded by Acinetobacter_baumannii_TCDC_AB0715__.RAST.CDS.3946.
- 1-acyl-sn-glycerol 3-phosphate(2-) + H2O => laurate + Glycerol 3-phosphate + H+ in the cytosol. Lysophospholipase L1 (2-acylglycerophosphotidate, n-C12:0) (EC 3.1.1.5), encoded by Acinetobacter_baumannii_TCDC_AB0715__.RAST.CDS.2824 or Acinetobacter_baumannii_TCDC_AB0715__.RAST.CDS.2863 or Acinetobacter_baumannii_TCDC_AB0715__.RAST.CDS.2556 or Acinetobacter_baumannii_TCDC_AB0715__.RAST.CDS.2614.
- Glycerol 3-phosphate + Myristoyl-ACP (n-C14:0ACP) => 1-tetradecanoyl-sn-glycerol 3-phosphate + acyl carrier protein in the cytosol. glycerol-3-phosphate acyltransferase (C14:0) (EC 2.3.1.15), encoded by Acinetobacter_baumannii_TCDC_AB0715__.RAST.CDS.3657.
- 1-tetradecanoyl-sn-glycerol 3-phosphate + Myristoyl-ACP (n-C14:0ACP) => acyl carrier protein + 1,2-ditetradecanoyl-sn-glycerol 3-phosphate in the cytosol. 1-tetradecanoyl-sn-glycerol 3-phosphate O-acyltransferase (n-C14:0) (EC 2.3.1.51), encoded by Acinetobacter_baumannii_TCDC_AB0715__.RAST.CDS.3378 or Acinetobacter_baumannii_TCDC_AB0715__.RAST.CDS.3560.
- 1-tetradecanoyl-sn-glycerol 3-phosphate + H2O => Glycerol 3-phosphate + H+ + tetradecanoate (n-C14:0) in the cytosol. Lysophospholipase L1 (2-acylglycerophosphotidate, n-C14:0) (EC 3.1.1.5), encoded by Acinetobacter_baumannii_TCDC_AB0715__.RAST.CDS.2614 or Acinetobacter_baumannii_TCDC_AB0715__.RAST.CDS.2556 or Acinetobacter_baumannii_TCDC_AB0715__.RAST.CDS.2824 or Acinetobacter_baumannii_TCDC_AB0715__.RAST.CDS.2863.
- Glycerol 3-phosphate + cis-tetradec-7-enoyl-[acyl-carrier protein] (n-C14:1) => 1-tetradec-7-enoyl-sn-glycerol 3-phosphate + acyl carrier protein in the cytosol. glycerol-3-phosphate acyltransferase (C14:1) (EC 2.3.1.15), encoded by Acinetobacter_baumannii_TCDC_AB0715__.RAST.CDS.3657.
- 1-tetradec-7-enoyl-sn-glycerol 3-phosphate + cis-tetradec-7-enoyl-[acyl-carrier protein] (n-C14:1) => acyl carrier protein + 1,2-ditetradec-7-enoyl-sn-glycerol 3-phosphate in the cytosol. 1-tetradec-7-enoyl-sn-glycerol 3-phosphate O-acyltransferase (n-C14:1) (EC 2.3.1.51), encoded by Acinetobacter_baumannii_TCDC_AB0715__.RAST.CDS.3560 or Acinetobacter_baumannii_TCDC_AB0715__.RAST.CDS.3378.
- CTP + H+ + 1,2-ditetradec-7-enoyl-sn-glycerol 3-phosphate => CDP-1,2-ditetradec-7-enoylglycerol + Diphosphate in the cytosol. CDP-diacylglycerol synthetase (n-C14:1) (EC 2.7.7.41), encoded by Acinetobacter_baumannii_TCDC_AB0715__.RAST.CDS.2408.
- CDP-1,2-ditetradec-7-enoylglycerol + Glycerol 3-phosphate => CMP + H+ + Phosphatidylglycerophosphate (ditetradec-7-enoyl, n-C14:1) in the cytosol. Phosphatidylglycerol synthase (n-C14:1) (EC 2.7.8.5), encoded by Acinetobacter_baumannii_TCDC_AB0715__.RAST.CDS.383.
- H2O + Phosphatidylglycerophosphate (ditetradec-7-enoyl, n-C14:1) => Phosphatidylglycerol (ditetradec-7-enoyl, n-C14:1) + phosphate in the cytosol. phosphatidylglycerol phosphate phosphatase (n-C14:1) (EC 3.1.3.27), encoded by Acinetobacter_baumannii_TCDC_AB0715__.RAST.CDS.3958.
- CDP-1,2-ditetradec-7-enoylglycerol + L-serine => CMP + H+ + phosphatidylserine (ditetradec-7-enoyl, n-C14:1) in the cytosol. Phosphatidylserine syntase (n-C14:1) (EC 2.7.8.8), encoded by Acinetobacter_baumannii_TCDC_AB0715__.RAST.CDS.3584.
- H+ + phosphatidylserine (ditetradec-7-enoyl, n-C14:1) => CO2 + phosphatidylethanolamine (ditetradec-7-enoyl, n-C14:1) in the cytosol. Phosphatidylserine decarboxylase (n-C14:1) (EC 4.1.1.65), encoded by Acinetobacter_baumannii_TCDC_AB0715__.RAST.CDS.3946.
- 1-tetradec-7-enoyl-sn-glycerol 3-phosphate + H2O => Glycerol 3-phosphate + H+ + tetradecenoate (n-C14:1) in the cytosol. Lysophospholipase L1 (2-acylglycerophosphotidate, n-C14:1) (EC 3.1.1.5), encoded by Acinetobacter_baumannii_TCDC_AB0715__.RAST.CDS.2863 or Acinetobacter_baumannii_TCDC_AB0715__.RAST.CDS.2824 or Acinetobacter_baumannii_TCDC_AB0715__.RAST.CDS.2614 or Acinetobacter_baumannii_TCDC_AB0715__.RAST.CDS.2556.
- Glycerol 3-phosphate + Palmitoyl-ACP (n-C16:0ACP) => 1-hexadecanoyl-sn-glycerol 3-phosphate + acyl carrier protein in the cytosol. glycerol-3-phosphate acyltransferase (C16:0) (EC 2.3.1.15), encoded by Acinetobacter_baumannii_TCDC_AB0715__.RAST.CDS.3657.
- 1-hexadecanoyl-sn-glycerol 3-phosphate + Palmitoyl-CoA (n-C16:0CoA) => CoA + 1,2-dihexadecanoyl-sn-glycerol 3-phosphate in the cytosol. palmitoyl-1-acylglycerol-3-phosphate O-acyltransferase (EC 2.3.1.51), encoded by Acinetobacter_baumannii_TCDC_AB0715__.RAST.CDS.3560 or Acinetobacter_baumannii_TCDC_AB0715__.RAST.CDS.3378.
- CTP + H+ + 1,2-dihexadecanoyl-sn-glycerol 3-phosphate => CDP-1,2-dihexadecanoylglycerol + Diphosphate in the cytosol. CDP-diacylglycerol synthetase (n-C16:0) (EC 2.7.7.41), encoded by Acinetobacter_baumannii_TCDC_AB0715__.RAST.CDS.2408.
- CDP-1,2-dihexadecanoylglycerol + Glycerol 3-phosphate => CMP + H+ + Phosphatidylglycerophosphate (dihexadecanoyl, n-C16:0) in the cytosol. Phosphatidylglycerol synthase (n-C16:0) (EC 2.7.8.5), encoded by Acinetobacter_baumannii_TCDC_AB0715__.RAST.CDS.383.
- H2O + Phosphatidylglycerophosphate (dihexadecanoyl, n-C16:0) => Phosphatidylglycerol (dihexadecanoyl, n-C16:0) + phosphate in the cytosol. phosphatidylglycerol phosphate phosphatase (n-C16:0) (EC 3.1.3.27), encoded by Acinetobacter_baumannii_TCDC_AB0715__.RAST.CDS.3958.
- CDP-1,2-dihexadecanoylglycerol + L-serine => CMP + H+ + phosphatidylserine (dihexadecanoyl, n-C16:0) in the cytosol. Phosphatidylserine syntase (n-C16:0) (EC 2.7.8.8), encoded by Acinetobacter_baumannii_TCDC_AB0715__.RAST.CDS.3584.
- H+ + phosphatidylserine (dihexadecanoyl, n-C16:0) => CO2 + phosphatidylethanolamine (dihexadecanoyl, n-C16:0) in the cytosol. Phosphatidylserine decarboxylase (n-C16:0) (EC 4.1.1.65), encoded by Acinetobacter_baumannii_TCDC_AB0715__.RAST.CDS.3946.
- 1-hexadecanoyl-sn-glycerol 3-phosphate + Palmitoyl-ACP (n-C16:0ACP) => acyl carrier protein + 1,2-dihexadecanoyl-sn-glycerol 3-phosphate in the cytosol. 1-hexadecanoyl-sn-glycerol 3-phosphate O-acyltransferase (n-C16:0) (EC 2.3.1.51), encoded by Acinetobacter_baumannii_TCDC_AB0715__.RAST.CDS.3560 or Acinetobacter_baumannii_TCDC_AB0715__.RAST.CDS.3378.
- 1-hexadecanoyl-sn-glycerol 3-phosphate + H2O => Glycerol 3-phosphate + H+ + Hexadecanoate (n-C16:0) in the cytosol. Lysophospholipase L1 (2-acylglycerophosphotidate, n-C16:0) (EC 3.1.1.5), encoded by Acinetobacter_baumannii_TCDC_AB0715__.RAST.CDS.2614 or Acinetobacter_baumannii_TCDC_AB0715__.RAST.CDS.2556 or Acinetobacter_baumannii_TCDC_AB0715__.RAST.CDS.2863 or Acinetobacter_baumannii_TCDC_AB0715__.RAST.CDS.2824.
- Glycerol 3-phosphate + cis-hexadec-9-enoyl-[acyl-carrier protein] (n-C16:1) => 1-hexadec-9-enoyl-sn-glycerol 3-phosphate + acyl carrier protein in the cytosol. glycerol-3-phosphate acyltransferase (C16:1) (EC 2.3.1.15), encoded by Acinetobacter_baumannii_TCDC_AB0715__.RAST.CDS.3657.
- 1-hexadec-9-enoyl-sn-glycerol 3-phosphate + cis-hexadec-9-enoyl-[acyl-carrier protein] (n-C16:1) => acyl carrier protein + 1,2-dihexadec-9-enoyl-sn-glycerol 3-phosphate in the cytosol. 1-hexadec-7-enoyl-sn-glycerol 3-phosphate O-acyltransferase (n-C16:1) (EC 2.3.1.51), encoded by Acinetobacter_baumannii_TCDC_AB0715__.RAST.CDS.3378 or Acinetobacter_baumannii_TCDC_AB0715__.RAST.CDS.3560.
- CTP + H+ + 1,2-dihexadec-9-enoyl-sn-glycerol 3-phosphate => CDP-1,2-dihexadec-9-enoylglycerol + Diphosphate in the cytosol. CDP-diacylglycerol synthetase (n-C16:1) (EC 2.7.7.41), encoded by Acinetobacter_baumannii_TCDC_AB0715__.RAST.CDS.2408.
- CDP-1,2-dihexadec-9-enoylglycerol + Glycerol 3-phosphate => CMP + H+ + Phosphatidylglycerophosphate (dihexadec-9-enoyl, n-C16:1) in the cytosol. Phosphatidylglycerol synthase (n-C16:1) (EC 2.7.8.5), encoded by Acinetobacter_baumannii_TCDC_AB0715__.RAST.CDS.383.
- H2O + Phosphatidylglycerophosphate (dihexadec-9-enoyl, n-C16:1) => Phosphatidylglycerol (dihexadec-9-enoyl, n-C16:1) + phosphate in the cytosol. phosphatidylglycerol phosphate phosphatase (n-C16:1) (EC 3.1.3.27), encoded by Acinetobacter_baumannii_TCDC_AB0715__.RAST.CDS.3958.
- CDP-1,2-dihexadec-9-enoylglycerol + L-serine => CMP + H+ + phosphatidylserine (dihexadec-9-enoyl, n-C16:1) in the cytosol. Phosphatidylserine syntase (n-C16:1) (EC 2.7.8.8), encoded by Acinetobacter_baumannii_TCDC_AB0715__.RAST.CDS.3584.
- H+ + phosphatidylserine (dihexadec-9-enoyl, n-C16:1) => CO2 + phosphatidylethanolamine (dihexadec-9enoyl, n-C16:1) in the cytosol. Phosphatidylserine decarboxylase (n-C16:1) (EC 4.1.1.65), encoded by Acinetobacter_baumannii_TCDC_AB0715__.RAST.CDS.3946.
- 1-hexadec-9-enoyl-sn-glycerol 3-phosphate + H2O => Glycerol 3-phosphate + H+ + Hexadecenoate (n-C16:1) in the cytosol. Lysophospholipase L1 (2-acylglycerophosphotidate, n-C16:1) (EC 3.1.1.5), encoded by Acinetobacter_baumannii_TCDC_AB0715__.RAST.CDS.2614 or Acinetobacter_baumannii_TCDC_AB0715__.RAST.CDS.2556 or Acinetobacter_baumannii_TCDC_AB0715__.RAST.CDS.2863 or Acinetobacter_baumannii_TCDC_AB0715__.RAST.CDS.2824.
- Glycerol 3-phosphate + Octadecanoyl-ACP (n-C18:0ACP) => 1-octadecanoyl-sn-glycerol 3-phosphate + acyl carrier protein in the cytosol. glycerol-3-phosphate acyltransferase (C18:0) (EC 2.3.1.15), encoded by Acinetobacter_baumannii_TCDC_AB0715__.RAST.CDS.3657.
- 1-octadecanoyl-sn-glycerol 3-phosphate + Stearoyl-CoA (n-C18:0CoA) => CoA + 1,2-dioctadecanoyl-sn-glycerol 3-phosphate in the cytosol. stearoyl-1-acylglycerol-3-phosphate O-acyltransferase (EC 2.3.1.51), encoded by Acinetobacter_baumannii_TCDC_AB0715__.RAST.CDS.3378 or Acinetobacter_baumannii_TCDC_AB0715__.RAST.CDS.3560.
- CTP + H+ + 1,2-dioctadecanoyl-sn-glycerol 3-phosphate => CDP-1,2-dioctadecanoylglycerol + Diphosphate in the cytosol. CDP-diacylglycerol synthetase (n-C18:0) (EC 2.7.7.41), encoded by Acinetobacter_baumannii_TCDC_AB0715__.RAST.CDS.2408.
- CDP-1,2-dioctadecanoylglycerol + Glycerol 3-phosphate => CMP + H+ + Phosphatidylglycerophosphate (dioctadecanoyl, n-C18:0) in the cytosol. Phosphatidylglycerol synthase (n-C18:0) (EC 2.7.8.5), encoded by Acinetobacter_baumannii_TCDC_AB0715__.RAST.CDS.383.
- H2O + Phosphatidylglycerophosphate (dioctadecanoyl, n-C18:0) => Phosphatidylglycerol (dioctadecanoyl, n-C18:0) + phosphate in the cytosol. phosphatidylglycerol phosphate phosphatase (n-C18:0) (EC 3.1.3.27), encoded by Acinetobacter_baumannii_TCDC_AB0715__.RAST.CDS.3958.
- CDP-1,2-dioctadecanoylglycerol + L-serine => CMP + H+ + phosphatidylserine (dioctadecanoyl, n-C18:0) in the cytosol. Phosphatidylserine syntase (n-C18:0) (EC 2.7.8.8), encoded by Acinetobacter_baumannii_TCDC_AB0715__.RAST.CDS.3584.
- H+ + phosphatidylserine (dioctadecanoyl, n-C18:0) => CO2 + phosphatidylethanolamine (dioctadecanoyl, n-C18:0) in the cytosol. Phosphatidylserine decarboxylase (n-C18:0) (EC 4.1.1.65), encoded by Acinetobacter_baumannii_TCDC_AB0715__.RAST.CDS.3946.
- 1-octadecanoyl-sn-glycerol 3-phosphate + Octadecanoyl-ACP (n-C18:0ACP) => acyl carrier protein + 1,2-dioctadecanoyl-sn-glycerol 3-phosphate in the cytosol. 1-octadecanoyl-sn-glycerol 3-phosphate O-acyltransferase (n-C18:0) (EC 2.3.1.51), encoded by Acinetobacter_baumannii_TCDC_AB0715__.RAST.CDS.3378 or Acinetobacter_baumannii_TCDC_AB0715__.RAST.CDS.3560.
- 1-octadecanoyl-sn-glycerol 3-phosphate + H2O => Glycerol 3-phosphate + H+ + octadecanoate (n-C18:0) in the cytosol. Lysophospholipase L1 (2-acylglycerophosphotidate, n-C18:0) (EC 3.1.1.5), encoded by Acinetobacter_baumannii_TCDC_AB0715__.RAST.CDS.2556 or Acinetobacter_baumannii_TCDC_AB0715__.RAST.CDS.2614 or Acinetobacter_baumannii_TCDC_AB0715__.RAST.CDS.2824 or Acinetobacter_baumannii_TCDC_AB0715__.RAST.CDS.2863.
- Glycerol 3-phosphate + cis-octadec-11-enoyl-[acyl-carrier protein] (n-C18:1) => 1-octadec-11-enoyl-sn-glycerol 3-phosphate + acyl carrier protein in the cytosol. glycerol-3-phosphate acyltransferase (C18:1) (EC 2.3.1.15), encoded by Acinetobacter_baumannii_TCDC_AB0715__.RAST.CDS.3657.
- 1-octadec-11-enoyl-sn-glycerol 3-phosphate + cis-octadec-11-enoyl-[acyl-carrier protein] (n-C18:1) => acyl carrier protein + 1,2-dioctadec-11-enoyl-sn-glycerol 3-phosphate in the cytosol. 1-octadec-7-enoyl-sn-glycerol 3-phosphate O-acyltransferase (n-C18:1) (EC 2.3.1.51), encoded by Acinetobacter_baumannii_TCDC_AB0715__.RAST.CDS.3378 or Acinetobacter_baumannii_TCDC_AB0715__.RAST.CDS.3560.
- CTP + H+ + 1,2-dioctadec-11-enoyl-sn-glycerol 3-phosphate => CDP-1,2-dioctadec-11-enoylglycerol + Diphosphate in the cytosol. CDP-diacylglycerol synthetase (n-C18:1) (EC 2.7.7.41), encoded by Acinetobacter_baumannii_TCDC_AB0715__.RAST.CDS.2408.
- CDP-1,2-dioctadec-11-enoylglycerol + Glycerol 3-phosphate => CMP + H+ + Phosphatidylglycerophosphate (dioctadec-11-enoyl, n-C18:1) in the cytosol. Phosphatidylglycerol synthase (n-C18:1) (EC 2.7.8.5), encoded by Acinetobacter_baumannii_TCDC_AB0715__.RAST.CDS.383.
- H2O + Phosphatidylglycerophosphate (dioctadec-11-enoyl, n-C18:1) => Phosphatidylglycerol (dioctadec-11-enoyl, n-C18:1) + phosphate in the cytosol. phosphatidylglycerol phosphate phosphatase (n-C18:1) (EC 3.1.3.27), encoded by Acinetobacter_baumannii_TCDC_AB0715__.RAST.CDS.3958.
- CDP-1,2-dioctadec-11-enoylglycerol + L-serine => CMP + H+ + phosphatidylserine (dioctadec-11-enoyl, n-C18:1) in the cytosol. Phosphatidylserine syntase (n-C18:1) (EC 2.7.8.8), encoded by Acinetobacter_baumannii_TCDC_AB0715__.RAST.CDS.3584.
- H+ + phosphatidylserine (dioctadec-11-enoyl, n-C18:1) => CO2 + phosphatidylethanolamine (dioctadec-11-enoyl, n-C18:1) in the cytosol. Phosphatidylserine decarboxylase (n-C18:1) (EC 4.1.1.65), encoded by Acinetobacter_baumannii_TCDC_AB0715__.RAST.CDS.3946.
- 1-octadec-11-enoyl-sn-glycerol 3-phosphate + H2O => Glycerol 3-phosphate + H+ + octadecenoate (n-C18:1) in the cytosol. Lysophospholipase L1 (2-acylglycerophosphotidate, n-C18:1) (EC 3.1.1.5), encoded by Acinetobacter_baumannii_TCDC_AB0715__.RAST.CDS.2556 or Acinetobacter_baumannii_TCDC_AB0715__.RAST.CDS.2614 or Acinetobacter_baumannii_TCDC_AB0715__.RAST.CDS.2824 or Acinetobacter_baumannii_TCDC_AB0715__.RAST.CDS.2863.
- fa4coa,Anteiso-C15:0 CoA Anteisopentadecanoyl-CoA + Glycerol 3-phosphate + H+ => 1-anteisopentadecanoyl-sn-glycerol 3-phosphate (12-methyl-tetradecanoyl, anteiso-C15) + CoA in the cytosol. anteisopentadecanoyl-glycerol-3-phosphate O-acyltransferase (EC 2.3.1.15), encoded by Acinetobacter_baumannii_TCDC_AB0715__.RAST.CDS.3657.
- 1-anteisopentadecanoyl-sn-glycerol 3-phosphate (12-methyl-tetradecanoyl, anteiso-C15) + fa4coa,Anteiso-C15:0 CoA Anteisopentadecanoyl-CoA => CoA + H+ + 1,2-dianteisopentadecanoyl-sn-glycerol 3-phosphate (12-methyl-tetradecanoyl, anteiso-C15) in the cytosol. anteisopentadecanoyl-1-acylglycerol-3-phosphate O-acyltransferase (EC 2.3.1.51), encoded by Acinetobacter_baumannii_TCDC_AB0715__.RAST.CDS.3378 or Acinetobacter_baumannii_TCDC_AB0715__.RAST.CDS.3560.
- CTP + H+ + 1,2-dianteisopentadecanoyl-sn-glycerol 3-phosphate (12-methyl-tetradecanoyl, anteiso-C15) => CDP-1,2-dianteisopentadecanoylglycerol (12-methyl-tetradecanoyl, anteiso-C15) + Diphosphate in the cytosol. anteisopentadecanoyl-phosphatidate cytidylyltransferase (EC 2.7.7.41), encoded by Acinetobacter_baumannii_TCDC_AB0715__.RAST.CDS.2408.
- CDP-1,2-dianteisopentadecanoylglycerol (12-methyl-tetradecanoyl, anteiso-C15) + Glycerol 3-phosphate => CMP + H+ + Phosphatidylglycerophosphate (12-methyl-tetradecanoyl, anteiso-C15) in the cytosol. anteisopentadecanoyl-CDPdiacylglycerolsn-glycerol-3-phosphate 3-phosphatidyltransferase (EC 2.7.8.5), encoded by Acinetobacter_baumannii_TCDC_AB0715__.RAST.CDS.383.
- H2O + Phosphatidylglycerophosphate (12-methyl-tetradecanoyl, anteiso-C15) => Phosphatidylglycerol (12-methyl-tetradecanoyl, anteiso-C15) + phosphate in the cytosol. anteisopentadecanoyl-Phosphatidylglycerophosphate phosphohydrolase (EC 3.1.3.27), encoded by Acinetobacter_baumannii_TCDC_AB0715__.RAST.CDS.3958.
- CDP-1,2-dianteisopentadecanoylglycerol (12-methyl-tetradecanoyl, anteiso-C15) + L-serine => CMP + H+ + Phosphatidylserine (12-methyl-tetradecanoyl, anteiso-C15) in the cytosol. anteisopentadecanoyl-CDPdiacylglycerol-serine O-phosphatidyltransferase (EC 2.7.8.8), encoded by Acinetobacter_baumannii_TCDC_AB0715__.RAST.CDS.3584.
- H+ + Phosphatidylserine (12-methyl-tetradecanoyl, anteiso-C15) => CO2 + Phosphatidylethanolamine (12-methyl-tetradecanoyl, anteiso-C15) in the cytosol. anteisopentadecanoyl-phosphatidylserine decarboxylase (EC 4.1.1.65), encoded by Acinetobacter_baumannii_TCDC_AB0715__.RAST.CDS.3946.
- fa12coa,Anteiso-C17:0 CoA Anteisoheptadecanoyl-CoA + Glycerol 3-phosphate => 1-anteisoheptadecanoyl-sn-glycerol 3-phosphate (14-methyl-hexadecanoyl, anteiso-C17) + CoA in the cytosol. anteisoheptadecanoyl-glycerol-3-phosphate O-acyltransferase (EC 2.3.1.15), encoded by Acinetobacter_baumannii_TCDC_AB0715__.RAST.CDS.3657.
- 1-anteisoheptadecanoyl-sn-glycerol 3-phosphate (14-methyl-hexadecanoyl, anteiso-C17) + fa12coa,Anteiso-C17:0 CoA Anteisoheptadecanoyl-CoA => CoA + 1,2-dianteisoheptadecanoyl-sn-glycerol 3-phosphate (14-methyl-hexadecanoyl, anteiso-C17) in the cytosol. anteisoheptadecanoyl-1-acylglycerol-3-phosphate O-acyltransferase (EC 2.3.1.51), encoded by Acinetobacter_baumannii_TCDC_AB0715__.RAST.CDS.3560 or Acinetobacter_baumannii_TCDC_AB0715__.RAST.CDS.3378.
- CTP + H+ + 1,2-dianteisoheptadecanoyl-sn-glycerol 3-phosphate (14-methyl-hexadecanoyl, anteiso-C17) => CDP-1,2-dianteisoheptadecanoylglycerol (14-methyl-hexadecanoyl, anteiso-C17) + Diphosphate in the cytosol. anteisoheptadecanoyl-phosphatidate cytidylyltransferase (EC 2.7.7.41), encoded by Acinetobacter_baumannii_TCDC_AB0715__.RAST.CDS.2408.
- CDP-1,2-dianteisoheptadecanoylglycerol (14-methyl-hexadecanoyl, anteiso-C17) + Glycerol 3-phosphate => CMP + H+ + Phosphatidylglycerophosphate (14-methyl-hexadecanoyl, anteiso-C17) in the cytosol. anteisoheptadecanoyl-CDPdiacylglycerolsn-glycerol-3-phosphate 3-phosphatidyltransferase (EC 2.7.8.5), encoded by Acinetobacter_baumannii_TCDC_AB0715__.RAST.CDS.383.
- H2O + Phosphatidylglycerophosphate (14-methyl-hexadecanoyl, anteiso-C17) => Phosphatidylglycerol (14-methyl-hexadecanoyl, anteiso-C17) + phosphate in the cytosol. anteisoheptadecanoyl-Phosphatidylglycerophosphate phosphohydrolase (EC 3.1.3.27), encoded by Acinetobacter_baumannii_TCDC_AB0715__.RAST.CDS.3958.
- CDP-1,2-dianteisoheptadecanoylglycerol (14-methyl-hexadecanoyl, anteiso-C17) + L-serine => CMP + H+ + Phosphatidylserine (14-methyl-hexadecanoyl, anteiso-C17) in the cytosol. anteisoheptadecanoyl-CDPdiacylglycerol-serine O-phosphatidyltransferase (EC 2.7.8.8), encoded by Acinetobacter_baumannii_TCDC_AB0715__.RAST.CDS.3584.
- H+ + Phosphatidylserine (14-methyl-hexadecanoyl, anteiso-C17) => CO2 + Phosphatidylethanolamine (14-methyl-hexadecanoyl, anteiso-C17) in the cytosol. anteisoheptadecanoyl-phosphatidylserine decarboxylase (EC 4.1.1.65), encoded by Acinetobacter_baumannii_TCDC_AB0715__.RAST.CDS.3946.
- Glycerol 3-phosphate + H+ + fa1coa,Iso-C14:0 CoA Isotetradecanoyl-CoA => 1-isotetradecanoyl-sn-glycerol 3-phosphate (12-methyl-tridecanoyl, iso-C14) + CoA in the cytosol. isotetradecanoyl-glycerol-3-phosphate O-acyltransferase (EC 2.3.1.15), encoded by Acinetobacter_baumannii_TCDC_AB0715__.RAST.CDS.3657.
- 1-isotetradecanoyl-sn-glycerol 3-phosphate (12-methyl-tridecanoyl, iso-C14) + fa1coa,Iso-C14:0 CoA Isotetradecanoyl-CoA => CoA + H+ + 1,2-diisotetradecanoyl-sn-glycerol 3-phosphate (12-methyl-tridecanoyl, iso-C14) in the cytosol. isotetradecanoyl-1-acylglycerol-3-phosphate O-acyltransferase (EC 2.3.1.51), encoded by Acinetobacter_baumannii_TCDC_AB0715__.RAST.CDS.3378 or Acinetobacter_baumannii_TCDC_AB0715__.RAST.CDS.3560.
- CTP + H+ + 1,2-diisotetradecanoyl-sn-glycerol 3-phosphate (12-methyl-tridecanoyl, iso-C14) => CDP-1,2-diisotetradecanoylglycerol (12-methyl-tridecanoyl, iso-C14) + Diphosphate in the cytosol. isotetradecanoyl-phosphatidate cytidylyltransferase (EC 2.7.7.41), encoded by Acinetobacter_baumannii_TCDC_AB0715__.RAST.CDS.2408.
- CDP-1,2-diisotetradecanoylglycerol (12-methyl-tridecanoyl, iso-C14) + Glycerol 3-phosphate => CMP + H+ + Phosphatidylglycerophosphate (12-methyltridecanoyl, iso-C14) in the cytosol. isotetradecanoyl-CDPdiacylglycerolsn-glycerol-3-phosphate 3-phosphatidyltransferase (EC 2.7.8.5), encoded by Acinetobacter_baumannii_TCDC_AB0715__.RAST.CDS.383.

Subsystem: Glycerophospholipid metabolism